# Biosynthesis of nucleotide sugars - Koleobacter methoxysyntrophicus
KEGG pathway kme01250
Organism: Koleobacter methoxysyntrophicus (Prokaryotes > Bacteria > Clostridia > Koleobacter)
Genes are placed on KEGG's reference pathway by orthology. The organism may not use every step.
Class: Pathway map

UDP-MurNAc biosynthesis, Fru-6P => UDP-MurNAc (module M00995, complete in this genome)
(1) D-Fructose 6-phosphate => D-Glucosamine 6-phosphate. L-Glutamine + D-Fructose 6-phosphate <=> L-Glutamate + D-Glucosamine 6-phosphate (R00768, EC 2.6.1.16). Catalysed by glutamine---fructose-6-phosphate transaminase (isomerizing): glmS (H0A61_00594).
(2) D-Glucosamine 6-phosphate => alpha-D-Glucosamine 1-phosphate. alpha-D-Glucosamine 1-phosphate <=> D-Glucosamine 6-phosphate (R02060, EC 5.4.2.10). Catalysed by phosphoglucosamine mutase: glmM (H0A61_00595).
(3) alpha-D-Glucosamine 1-phosphate => N-Acetyl-alpha-D-glucosamine 1-phosphate. Acetyl-CoA + alpha-D-Glucosamine 1-phosphate <=> CoA + N-Acetyl-alpha-D-glucosamine 1-phosphate (R05332, EC 2.3.1.157). Catalysed by bifunctional UDP-N-acetylglucosamine pyrophosphorylase / glucosamine-1-phosphate N-acetyltransferase: glmU_1 (H0A61_00847).
(4) N-Acetyl-alpha-D-glucosamine 1-phosphate => UDP-N-acetyl-alpha-D-glucosamine. UTP + N-Acetyl-alpha-D-glucosamine 1-phosphate <=> Diphosphate + UDP-N-acetyl-alpha-D-glucosamine (R00416, EC 2.7.7.23). Catalysed by bifunctional UDP-N-acetylglucosamine pyrophosphorylase / glucosamine-1-phosphate N-acetyltransferase: glmU_1.
(5) UDP-N-acetyl-alpha-D-glucosamine => UDP-N-acetyl-3-(1-carboxyvinyl)-D-glucosamine. Phosphoenolpyruvate + UDP-N-acetyl-alpha-D-glucosamine <=> UDP-N-acetyl-3-(1-carboxyvinyl)-D-glucosamine + Orthophosphate (R00660, EC 2.5.1.7). Catalysed by UDP-N-acetylglucosamine 1-carboxyvinyltransferase: murAB (H0A61_01052), murAA_1 (H0A61_01453), murAA_2 (H0A61_02119).
(6) UDP-N-acetyl-3-(1-carboxyvinyl)-D-glucosamine => UDP-N-acetylmuramate. UDP-N-acetylmuramate + NAD+ <=> UDP-N-acetyl-3-(1-carboxyvinyl)-D-glucosamine + NADH + H+ (R03191, EC 1.3.1.98). Catalysed by UDP-N-acetylmuramate dehydrogenase: murB (H0A61_02739). Alternatively: UDP-N-acetylmuramate + NADP+ <=> UDP-N-acetyl-3-(1-carboxyvinyl)-D-glucosamine + NADPH + H+ (R03192, EC 1.3.1.98). Catalysed by UDP-N-acetylmuramate dehydrogenase: murB.

dTDP-L-Rha biosynthesis, Glc-1P => dTDP-L-Rha (module M00793, complete in this genome)
(1) D-Glucose 1-phosphate => dTDP-glucose. dTTP + D-Glucose 1-phosphate <=> Diphosphate + dTDP-glucose (R02328, EC 2.7.7.24). Catalysed by glucose-1-phosphate thymidylyltransferase: rmlA (H0A61_00271).
(2) dTDP-glucose => dTDP-4-oxo-6-deoxy-D-glucose. dTDP-glucose <=> dTDP-4-oxo-6-deoxy-D-glucose + H2O (R06513, EC 4.2.1.46). Catalysed by dTDP-glucose 4,6-dehydratase: rffG (H0A61_00269).
(3) dTDP-4-oxo-6-deoxy-D-glucose <=> dTDP-4-dehydro-beta-L-rhamnose (R06514, EC 5.1.3.13). Catalysed by dTDP-4-dehydrorhamnose 3,5-epimerase: rfbC (H0A61_00270).
(4) dTDP-4-dehydro-beta-L-rhamnose => dTDP-L-rhamnose. dTDP-L-rhamnose + NADP+ <=> dTDP-4-dehydro-beta-L-rhamnose + NADPH + H+ (R02777, EC 1.1.1.133). Catalysed by dTDP-4-dehydrorhamnose reductase: rmlD (H0A61_00268).

GDP-Man biosynthesis, Fru-6P => GDP-Man (module M01000, complete in this genome)
(1) D-Fructose 6-phosphate <=> D-Mannose 6-phosphate. D-Mannose 6-phosphate <=> D-Fructose 6-phosphate (R00772, EC 5.3.1.8). Catalysed by glucose/mannose-6-phosphate isomerase: pgi (H0A61_02751).
(2) D-Mannose 6-phosphate <=> D-Mannose 1-phosphate (R01818, EC 5.4.2.8). Catalysed by mannose-1-phosphate guanylyltransferase / phosphomannomutase: cugP (H0A61_02745).
(3) D-Mannose 1-phosphate => GDP-mannose. GTP + D-Mannose 1-phosphate <=> Diphosphate + GDP-mannose (R00885, EC 2.7.7.13). Catalysed by mannose-1-phosphate guanylyltransferase / phosphomannomutase: cugP.

UDP-ManNAcA biosynthesis, UDP-GlcNAc => UDP-ManNAcA (module M01014, complete in this genome)
(1) UDP-N-acetyl-alpha-D-glucosamine <=> UDP-N-acetyl-D-mannosamine (R00420, EC 5.1.3.14). Catalysed by UDP-N-acetylglucosamine 2-epimerase (non-hydrolysing): mnaA (H0A61_00659).
(2) UDP-N-acetyl-D-mannosamine => UDP-N-acetyl-D-mannosaminouronate. UDP-N-acetyl-D-mannosamine + 2 NAD+ + H2O <=> UDP-N-acetyl-D-mannosaminouronate + 2 NADH + 2 H+ (R03317, EC 1.1.1.336). Catalysed by UDP-N-acetyl-D-mannosaminuronic acid dehydrogenase: wecC (H0A61_00278).

UDP-Glc biosynthesis, Glc => UDP-Glc (module M00549, partly present)
(1) alpha-D-Glucose => alpha-D-Glucose 6-phosphate. ATP + alpha-D-Glucose <=> ADP + alpha-D-Glucose 6-phosphate (R01786, EC 2.7.1.2). Catalysed by glucokinase: glkA (H0A61_02749).
(2) alpha-D-Glucose 6-phosphate => D-Glucose 1-phosphate. Reaction R00959. No gene is listed for this step.
(3) D-Glucose 1-phosphate => UDP-glucose. UTP + D-Glucose 1-phosphate <=> Diphosphate + UDP-glucose (R00289, EC 2.7.7.9). Catalysed by UTP--glucose-1-phosphate uridylyltransferase: gtaB (H0A61_00265).

Further reactions
UDP-2,4-bis(acetamido)-2,4,6-trideoxy-beta-L-altropyranose => 2,4-Bis(acetamido)-2,4,6-trideoxy-beta-L-altropyranose. UDP-2,4-bis(acetamido)-2,4,6-trideoxy-beta-L-altropyranose + H2O <=> 2,4-Bis(acetamido)-2,4,6-trideoxy-beta-L-altropyranose + UDP (R09834, EC 3.6.1.57). Catalysed by UDP-2,4-diacetamido-2,4,6-trideoxy-beta-L-altropyranose hydrolase: pseG (H0A61_02801).
2,4-Bis(acetamido)-2,4,6-trideoxy-beta-L-altropyranose => Pseudaminic acid. 2,4-Bis(acetamido)-2,4,6-trideoxy-beta-L-altropyranose + Phosphoenolpyruvate + H2O <=> Pseudaminic acid + Orthophosphate (R09841, EC 2.5.1.97). Catalysed by pseudaminic acid synthase: pseI (H0A61_02803).
Sedoheptulose 7-phosphate <=> D-glycero-beta-D-manno-Heptose 7-phosphate (R05645, EC 5.3.1.28). Catalysed by D-sedoheptulose 7-phosphate isomerase: gmhA (H0A61_00394).
Sedoheptulose 7-phosphate <=> D-glycero-alpha-D-manno-Heptose 7-phosphate (R09769, EC 5.3.1.28). Catalysed by D-sedoheptulose 7-phosphate isomerase: gmhA.
UDP-glucose <=> UDP-alpha-D-galactose (R00291, EC 5.1.3.2). Catalysed by UDP-glucose 4-epimerase: galE (H0A61_01528).
alpha-D-Glucose 6-phosphate <=> D-Fructose 6-phosphate (R13199, EC 5.3.1.9). Catalysed by glucose/mannose-6-phosphate isomerase: pgi.

Modules complete in this genome
dTDP-L-Rha biosynthesis, Glc-1P => dTDP-L-Rha (M00793)
UDP-GlcNAc biosynthesis, prokaryotes, Fru-6P => UDP-GlcNAc (M00909)
UDP-MurNAc biosynthesis, Fru-6P => UDP-MurNAc (M00995)
UDP-ManNAcA biosynthesis, UDP-GlcNAc => UDP-ManNAcA (M01014)
GDP-Man biosynthesis, Fru-6P => GDP-Man (M01000)
